Degradation of aromatic compounds - Paraburkholderia phytofirmans PsJN
KEGG pathway bpy01220
Organism: Paraburkholderia phytofirmans PsJN (Prokaryotes > Bacteria > Betaproteobacteria > Paraburkholderia)
The steps and any description are KEGG's general ones. This genome's genes are matched to them by orthology.
Only part of this genome's gene assignments is listed here.
Class: Pathway map

[Benzoate degradation, benzoate => catechol / methylbenzoate => methylcatechol (module M00551, complete in this genome)]
(1) Benzoate => (1R,6S)-1,6-Dihydroxycyclohexa-2,4-diene-1-carboxylate. Benzoate + NADH + H+ + Oxygen <=> (1R,6S)-1,6-Dihydroxycyclohexa-2,4-diene-1-carboxylate + NAD+ (R05621, EC 1.14.12.10). Catalysed by benzoate/toluate 1,2-dioxygenase subunit alpha: Bphyt_1591; benzoate/toluate 1,2-dioxygenase subunit beta: Bphyt_1592; benzoate/toluate 1,2-dioxygenase reductase component: Bphyt_1593.
(2) (1R,6S)-1,6-Dihydroxycyclohexa-2,4-diene-1-carboxylate => Catechol. (1R,6S)-1,6-Dihydroxycyclohexa-2,4-diene-1-carboxylate + NAD+ <=> Catechol + NADH + CO2 + H+ (R00813, EC 1.3.1.25). Catalysed by dihydroxycyclohexadiene carboxylate dehydrogenase: Bphyt_1594.
(3) New starting compound: Toluate => cis-1,2-Dihydroxy-4-methylcyclohexa-3,5-diene-1-carboxylate. Toluate + Oxygen + NADH + H+ <=> cis-1,2-Dihydroxy-4-methylcyclohexa-3,5-diene-1-carboxylate + NAD+ (R05290, EC 1.14.12.-). Catalysed by benzoate/toluate 1,2-dioxygenase subunit alpha: Bphyt_1591; benzoate/toluate 1,2-dioxygenase subunit beta: Bphyt_1592; benzoate/toluate 1,2-dioxygenase reductase component: Bphyt_1593.
(4) cis-1,2-Dihydroxy-4-methylcyclohexa-3,5-diene-1-carboxylate => 4-Methylcatechol. cis-1,2-Dihydroxy-4-methylcyclohexa-3,5-diene-1-carboxylate + NAD+ <=> 4-Methylcatechol + CO2 + NADH + H+ (R05292, EC 1.3.1.67). Catalysed by dihydroxycyclohexadiene carboxylate dehydrogenase: Bphyt_1594.
(5) New starting compound: o-Toluate => 1,2-Dihydroxy-6-methylcyclohexa-3,5-dienecarboxylate. o-Toluate + Oxygen + NADH + H+ <=> 1,2-Dihydroxy-6-methylcyclohexa-3,5-dienecarboxylate + NAD+ (R05428, EC 1.14.12.-). Catalysed by benzoate/toluate 1,2-dioxygenase subunit alpha: Bphyt_1591; benzoate/toluate 1,2-dioxygenase subunit beta: Bphyt_1592; benzoate/toluate 1,2-dioxygenase reductase component: Bphyt_1593.
(6) 1,2-Dihydroxy-6-methylcyclohexa-3,5-dienecarboxylate => 2,3-Dihydroxytoluene. 1,2-Dihydroxy-6-methylcyclohexa-3,5-dienecarboxylate + NAD+ <=> 2,3-Dihydroxytoluene + NADH + CO2 + H+ (R05314, EC 1.3.1.68). Catalysed by dihydroxycyclohexadiene carboxylate dehydrogenase: Bphyt_1594.
(7) New starting compound: m-Methylbenzoate => 1,6-Dihydroxy-5-methylcyclohexa-2,4-dienecarboxylate. m-Methylbenzoate + NADH + Oxygen + H+ <=> 1,6-Dihydroxy-5-methylcyclohexa-2,4-dienecarboxylate + NAD+ (R05665, EC 1.14.12.-). Catalysed by benzoate/toluate 1,2-dioxygenase subunit alpha: Bphyt_1591; benzoate/toluate 1,2-dioxygenase subunit beta: Bphyt_1592; benzoate/toluate 1,2-dioxygenase reductase component: Bphyt_1593.
(8) 1,6-Dihydroxy-5-methylcyclohexa-2,4-dienecarboxylate => 2,3-Dihydroxytoluene. 1,6-Dihydroxy-5-methylcyclohexa-2,4-dienecarboxylate + NAD+ <=> 2,3-Dihydroxytoluene + CO2 + NADH + H+ (R05309, EC 1.3.1.-). Catalysed by dihydroxycyclohexadiene carboxylate dehydrogenase: Bphyt_1594.

[Homoprotocatechuate degradation, homoprotocatechuate => 2-oxohept-3-enedioate (module M00533, complete in this genome)]
(1) 3,4-Dihydroxyphenylacetate => 2-Hydroxy-5-carboxymethylmuconate semialdehyde. 3,4-Dihydroxyphenylacetate + Oxygen <=> 2-Hydroxy-5-carboxymethylmuconate semialdehyde (R03303, EC 1.13.11.15). Catalysed by 3,4-dihydroxyphenylacetate 2,3-dioxygenase: Bphyt_5827.
(2) 2-Hydroxy-5-carboxymethylmuconate semialdehyde => 5-Carboxymethyl-2-hydroxymuconate. 2-Hydroxy-5-carboxymethylmuconate semialdehyde + NAD+ + H2O <=> 5-Carboxymethyl-2-hydroxymuconate + NADH + H+ (R04418, EC 1.2.1.60). Catalysed by 5-carboxymethyl-2-hydroxymuconic-semialdehyde dehydrogenase: Bphyt_5826.
(3) 5-Carboxymethyl-2-hydroxymuconate <=> 5-Carboxy-2-oxohept-3-enedioate (R04379, EC 5.3.3.10). Catalysed by 5-carboxymethyl-2-hydroxymuconate isomerase: Bphyt_5828.
(4) 5-Carboxy-2-oxohept-3-enedioate => 2-Hydroxyhepta-2,4-dienedioate. 5-Carboxy-2-oxohept-3-enedioate <=> 2-Hydroxyhepta-2,4-dienedioate + CO2 (R04380, EC 4.1.1.68). Catalysed by 5-oxopent-3-ene-1,2,5-tricarboxylate decarboxylase / 2-hydroxyhepta-2,4-diene-1,7-dioate isomerase: Bphyt_5824, Bphyt_5825.
(5) 2-Hydroxyhepta-2,4-dienedioate => 2-Oxohept-3-enedioate. 2-Oxohept-3-enedioate <=> 2-Hydroxyhepta-2,4-dienedioate (R04134, EC 5.3.3.-). Catalysed by 5-oxopent-3-ene-1,2,5-tricarboxylate decarboxylase / 2-hydroxyhepta-2,4-diene-1,7-dioate isomerase: Bphyt_5824, Bphyt_5825.

[Catechol ortho-cleavage, catechol => 3-oxoadipate (module M00568, complete in this genome)]
(1) Catechol => cis,cis-Muconate. Catechol + Oxygen <=> cis,cis-Muconate (R00817, EC 1.13.11.1). Catalysed by catechol 1,2-dioxygenase: Bphyt_1590, Bphyt_2152.
(2) cis,cis-Muconate <=> (S)-5-Oxo-2,5-dihydrofuran-2-acetate (R06989, EC 5.5.1.1). Catalysed by muconate cycloisomerase: Bphyt_1588, Bphyt_2153.
(3) (S)-5-Oxo-2,5-dihydrofuran-2-acetate <=> 2-Oxo-2,3-dihydrofuran-5-acetate (R06990, EC 5.3.3.4). Catalysed by muconolactone D-isomerase: Bphyt_1587, Bphyt_2151.
(4) 2-Oxo-2,3-dihydrofuran-5-acetate => 3-Oxoadipate. 2-Oxo-2,3-dihydrofuran-5-acetate + H2O <=> 3-Oxoadipate (R02991, EC 3.1.1.24). Catalysed by 3-oxoadipate enol-lactonase: Bphyt_0479, Bphyt_4315.

[Catechol meta-cleavage, catechol => acetyl-CoA / 4-methylcatechol => propanoyl-CoA (module M00569, partly present)]
(1) Catechol => 2-Hydroxymuconate semialdehyde. Reaction R00816.
(2) 2-Hydroxymuconate semialdehyde => 2-Hydroxymuconate. 2-Hydroxymuconate semialdehyde + NAD+ + H2O <=> 2-Hydroxymuconate + NADH + H+ (R02762, EC 1.2.1.85). Catalysed by aminomuconate-semialdehyde/2-hydroxymuconate-6-semialdehyde dehydrogenase: Bphyt_1465.
(3) 2-Hydroxymuconate <=> gamma-Oxalocrotonate (R03966, EC 5.3.2.6). Catalysed by 4-oxalocrotonate tautomerase: Bphyt_2158, Bphyt_4145, Bphyt_4872.
(4) gamma-Oxalocrotonate => 2-Hydroxy-2,4-pentadienoate. gamma-Oxalocrotonate <=> 2-Hydroxy-2,4-pentadienoate + CO2 (R02602, EC 4.1.1.77). Catalysed by 2-oxo-3-hexenedioate decarboxylase: Bphyt_1469.
(5) 2-Hydroxy-2,4-pentadienoate => 4-Hydroxy-2-oxopentanoate. 2-Hydroxy-2,4-pentadienoate + H2O <=> 4-Hydroxy-2-oxopentanoate (R02601, EC 4.2.1.80). Catalysed by 2-keto-4-pentenoate hydratase: Bphyt_1466, Bphyt_2258, Bphyt_6957.
(6) 4-Hydroxy-2-oxopentanoate => Pyruvate + Acetaldehyde. Acetaldehyde + Pyruvate <=> 4-Hydroxy-2-oxopentanoate (R00750, EC 4.1.3.39). Catalysed by 4-hydroxy 2-oxovalerate aldolase: Bphyt_1468.
(7) Acetaldehyde => Acetyl-CoA. Acetaldehyde + CoA + NAD+ <=> Acetyl-CoA + NADH + H+ (R00228, EC 1.2.1.10). Catalysed by acetaldehyde dehydrogenase: Bphyt_1467.
(8) New starting compound: 4-Methylcatechol => 2-Hydroxy-5-methyl-cis,cis-muconic semialdehyde. Reaction R05295.
(9) 2-Hydroxy-5-methyl-cis,cis-muconic semialdehyde => 2-Hydroxy-5-methyl-cis,cis-muconate. 2-Hydroxy-5-methyl-cis,cis-muconic semialdehyde + NAD+ + H2O <=> 2-Hydroxy-5-methyl-cis,cis-muconate + NADH + H+ (R05353, EC 1.2.1.85). Catalysed by aminomuconate-semialdehyde/2-hydroxymuconate-6-semialdehyde dehydrogenase: Bphyt_1465.
(10) 2-Hydroxy-5-methyl-cis,cis-muconate <=> 2-Oxo-5-methyl-cis-muconate (R05389, EC 5.3.2.6). Catalysed by 4-oxalocrotonate tautomerase: Bphyt_2158, Bphyt_4145, Bphyt_4872.
(11) 2-Oxo-5-methyl-cis-muconate => 2-Hydroxy-cis-hex-2,4-dienoate. 2-Oxo-5-methyl-cis-muconate <=> 2-Hydroxy-cis-hex-2,4-dienoate + CO2 (R05374, EC 4.1.1.77). Catalysed by 2-oxo-3-hexenedioate decarboxylase: Bphyt_1469.
(12) 2-Hydroxy-cis-hex-2,4-dienoate => 4-Hydroxy-2-oxohexanoic acid. Reaction R05864.
(13) 4-Hydroxy-2-oxohexanoic acid => Pyruvate + Propanal. Reaction R05298.
(14) Propanal => Propanoyl-CoA. Reaction R09097.

[Trans-cinnamate degradation, trans-cinnamate => acetyl-CoA (module M00545, partly present)]
(1) trans-Cinnamate => cis-3-(3-Carboxyethenyl)-3,5-cyclohexadiene-1,2-diol. trans-Cinnamate + Oxygen + NADH + H+ <=> cis-3-(3-Carboxyethenyl)-3,5-cyclohexadiene-1,2-diol + NAD+ (R06783, EC 1.14.12.19). Catalysed by 3-phenylpropionate/trans-cinnamate dioxygenase ferredoxin reductase component: Bphyt_7069.
(2) cis-3-(3-Carboxyethenyl)-3,5-cyclohexadiene-1,2-diol => trans-2,3-Dihydroxycinnamate. Reaction R06785.
(3) From the substrate of step 1: trans-Cinnamate => trans-3-Hydroxycinnamate. Reaction R06781.
(4) trans-3-Hydroxycinnamate => trans-2,3-Dihydroxycinnamate. trans-3-Hydroxycinnamate + Oxygen + NADH + H+ <=> trans-2,3-Dihydroxycinnamate + H2O + NAD+ (R06787, EC 1.14.13.127). Catalysed by 3-(3-hydroxy-phenyl)propionate hydroxylase: Bphyt_5380, Bphyt_7215.
(5) trans-2,3-Dihydroxycinnamate => 2-Hydroxy-6-ketononatrienedioate. Reaction R06788.
(6) 2-Hydroxy-6-ketononatrienedioate => 2-Hydroxy-2,4-pentadienoate. Reaction R06789.
(7) 2-Hydroxy-2,4-pentadienoate => 4-Hydroxy-2-oxopentanoate. Reaction R02601 (Bphyt_1466, Bphyt_2258, Bphyt_6957), as in step 5 of module M00569.
(8) 4-Hydroxy-2-oxopentanoate => Acetaldehyde. Reaction R00750 (Bphyt_1468), as in step 6 of module M00569.
(9) Acetaldehyde => Acetyl-CoA. Reaction R00228 (Bphyt_1467), as in step 7 of module M00569.

[Further reactions]
* Phthalate => cis-4,5-Dihydroxycyclohexa-1(6),2-diene-1,2-dicarboxylate. Phthalate + Oxygen + NADH + H+ <=> cis-4,5-Dihydroxycyclohexa-1(6),2-diene-1,2-dicarboxylate + NAD+ (R03630, EC 1.14.12.7). Catalysed by phthalate 4,5-dioxygenase: Bphyt_7254.
* 4-Methylcatechol => 3-Methyl-cis,cis-hexadienedioate. 4-Methylcatechol + Oxygen <=> 3-Methyl-cis,cis-hexadienedioate (R05299, EC 1.13.11.1). Catalysed by catechol 1,2-dioxygenase: Bphyt_1590, Bphyt_2152.
* 3-Methyl-cis,cis-hexadienedioate <=> 3-Methylmuconolactone (R09229, EC 5.5.1.1). Catalysed by muconate cycloisomerase: Bphyt_1588, Bphyt_2153.
* Toluate => cis-1,2-Dihydroxy-4-methylcyclohexa-3,5-diene-1-carboxylate. Toluate + Oxygen + NADPH + H+ <=> cis-1,2-Dihydroxy-4-methylcyclohexa-3,5-diene-1-carboxylate + NADP+ (R05291, EC 1.14.12.-). Catalysed by benzoate/toluate 1,2-dioxygenase subunit alpha: Bphyt_1591; benzoate/toluate 1,2-dioxygenase subunit beta: Bphyt_1592; benzoate/toluate 1,2-dioxygenase reductase component: Bphyt_1593.
* cis-1,2-Dihydroxy-4-methylcyclohexa-3,5-diene-1-carboxylate => 4-Methylcatechol. cis-1,2-Dihydroxy-4-methylcyclohexa-3,5-diene-1-carboxylate + NADP+ <=> 4-Methylcatechol + CO2 + NADPH + H+ (R05293, EC 1.3.1.67). Catalysed by dihydroxycyclohexadiene carboxylate dehydrogenase: Bphyt_1594.
* 3,4-Dihydroxybenzoate => 3-Carboxy-cis,cis-muconate. 3,4-Dihydroxybenzoate + Oxygen <=> 3-Carboxy-cis,cis-muconate (R01631, EC 1.13.11.3). Catalysed by protocatechuate 3,4-dioxygenase, alpha subunit: Bphyt_6761; protocatechuate 3,4-dioxygenase, beta subunit: Bphyt_6760.
* 3-Carboxy-cis,cis-muconate => 2-Carboxy-2,5-dihydro-5-oxofuran-2-acetate. 2-Carboxy-2,5-dihydro-5-oxofuran-2-acetate <=> 3-Carboxy-cis,cis-muconate (R03307, EC 5.5.1.2). Catalysed by 3-carboxy-cis,cis-muconate cycloisomerase: Bphyt_4314.
* 2-Carboxy-2,5-dihydro-5-oxofuran-2-acetate => 2-Oxo-2,3-dihydrofuran-5-acetate. 2-Carboxy-2,5-dihydro-5-oxofuran-2-acetate <=> 2-Oxo-2,3-dihydrofuran-5-acetate + CO2 (R03470, EC 4.1.1.44). Catalysed by 4-carboxymuconolactone decarboxylase: Bphyt_1817, Bphyt_4316, Bphyt_5467, Bphyt_5713.
* 4-Hydroxybenzoate => 3,4-Dihydroxybenzoate. 4-Hydroxybenzoate + Oxygen + NADPH + H+ <=> 3,4-Dihydroxybenzoate + NADP+ + H2O (R01298, EC 1.14.13.2). Catalysed by p-hydroxybenzoate 3-monooxygenase: Bphyt_2230.
* Benzoate => (1R,6S)-1,6-Dihydroxycyclohexa-2,4-diene-1-carboxylate. Benzoate + NADPH + H+ + Oxygen <=> (1R,6S)-1,6-Dihydroxycyclohexa-2,4-diene-1-carboxylate + NADP+ (R05622, EC 1.14.12.10). Catalysed by benzoate/toluate 1,2-dioxygenase subunit alpha: Bphyt_1591; benzoate/toluate 1,2-dioxygenase subunit beta: Bphyt_1592; benzoate/toluate 1,2-dioxygenase reductase component: Bphyt_1593.
* Phenol => 4-Hydroxybenzoate. 4-Hydroxybenzoate <=> Phenol + CO2 (R01238, EC 4.1.1.61). Catalysed by flavin prenyltransferase: Bphyt_3525, Bphyt_7139.
* epsilon-Caprolactone => 6-Hydroxyhexanoic acid. epsilon-Caprolactone + H2O <=> 6-Hydroxyhexanoic acid (R03751, EC 3.1.1.17, 3.1.1.83). Catalysed by gluconolactonase: Bphyt_4278; epsilon-lactone hydrolase: Bphyt_0635.
* 6-Hydroxyhexanoic acid => Adipate semialdehyde. 6-Hydroxyhexanoic acid + NADP+ <=> Adipate semialdehyde + NADPH + H+ (R05231, EC 1.1.1.2). Catalysed by alcohol dehydrogenase (NADP+): Bphyt_1700.
* 4-Hydroxyphenylacetate => 3,4-Dihydroxyphenylacetate. 4-Hydroxyphenylacetate + Oxygen + NADH + H+ <=> 3,4-Dihydroxyphenylacetate + NAD+ + H2O (R02698, EC 1.14.14.9). Catalysed by flavin reductase (NADH): Bphyt_2167, Bphyt_6112.
* (4R,7R)-4-Isopropenyl-7-methyl-2-oxo-oxepanone => (3R)-6-Hydroxy-3-isopropenyl-heptanoate. (4R,7R)-4-Isopropenyl-7-methyl-2-oxo-oxepanone + H2O <=> (3R)-6-Hydroxy-3-isopropenyl-heptanoate (R06390, EC 3.1.1.83). Catalysed by epsilon-lactone hydrolase: Bphyt_0635.
* 3-(3-Hydroxyphenyl)propanoic acid => 3-(2,3-Dihydroxyphenyl)propanoate. 3-(3-Hydroxyphenyl)propanoic acid + Oxygen + NADH + H+ <=> 3-(2,3-Dihydroxyphenyl)propanoate + H2O + NAD+ (R06786, EC 1.14.13.127). Catalysed by 3-(3-hydroxy-phenyl)propionate hydroxylase: Bphyt_5380, Bphyt_7215.
* Phenylpropanoate => cis-3-(Carboxy-ethyl)-3,5-cyclo-hexadiene-1,2-diol. Phenylpropanoate + Oxygen + NADH + H+ <=> cis-3-(Carboxy-ethyl)-3,5-cyclo-hexadiene-1,2-diol + NAD+ (R06782, EC 1.14.12.19). Catalysed by 3-phenylpropionate/trans-cinnamate dioxygenase ferredoxin reductase component: Bphyt_7069.
* 1-Hydroxymethylnaphthalene => 1-Naphthaldehyde. 1-Hydroxymethylnaphthalene + NAD+ <=> 1-Naphthaldehyde + NADH + H+ (R06917, EC 1.1.1.1). Catalysed by S-(hydroxymethyl)glutathione dehydrogenase / alcohol dehydrogenase: Bphyt_0108, Bphyt_3253, Bphyt_5114; alcohol dehydrogenase, propanol-preferring: Bphyt_6316.
* (2-Naphthyl)methanol => 2-Naphthaldehyde. (2-Naphthyl)methanol + NAD+ <=> 2-Naphthaldehyde + NADH + H+ (R06927, EC 1.1.1.1). Catalysed by S-(hydroxymethyl)glutathione dehydrogenase / alcohol dehydrogenase: Bphyt_0108, Bphyt_3253, Bphyt_5114; alcohol dehydrogenase, propanol-preferring: Bphyt_6316.
* 2-Fluorobenzoate => 6-Fluorocyclohexadiene-cis,cis-1,2-diol-1-carboxylate. 2-Fluorobenzoate + NADH + H+ + Oxygen <=> 6-Fluorocyclohexadiene-cis,cis-1,2-diol-1-carboxylate + NAD+ (R08101, EC 1.14.12.10). Catalysed by benzoate/toluate 1,2-dioxygenase subunit alpha: Bphyt_1591; benzoate/toluate 1,2-dioxygenase subunit beta: Bphyt_1592; benzoate/toluate 1,2-dioxygenase reductase component: Bphyt_1593.
* 3-Fluorobenzoate => 5-Fluorocyclohexadiene-cis,cis-1,2-diol-1-carboxylate. 3-Fluorobenzoate + NADH + H+ + Oxygen <=> 5-Fluorocyclohexadiene-cis,cis-1,2-diol-1-carboxylate + NAD+ (R08109, EC 1.14.12.10). Catalysed by benzoate/toluate 1,2-dioxygenase subunit alpha: Bphyt_1591; benzoate/toluate 1,2-dioxygenase subunit beta: Bphyt_1592; benzoate/toluate 1,2-dioxygenase reductase component: Bphyt_1593.
* 5-Fluorocyclohexadiene-cis,cis-1,2-diol-1-carboxylate => 4-Fluorocatechol. 5-Fluorocyclohexadiene-cis,cis-1,2-diol-1-carboxylate + NAD+ <=> 4-Fluorocatechol + NADH + CO2 + H+ (R08112, EC 1.3.1.25). Catalysed by dihydroxycyclohexadiene carboxylate dehydrogenase: Bphyt_1594.
* 4-Fluorobenzoate => 4-Fluorocyclohexadiene-cis,cis-1,2-diol-1-carboxylate. 4-Fluorobenzoate + NADH + H+ + Oxygen <=> 4-Fluorocyclohexadiene-cis,cis-1,2-diol-1-carboxylate + NAD+ (R08110, EC 1.14.12.10). Catalysed by benzoate/toluate 1,2-dioxygenase subunit alpha: Bphyt_1591; benzoate/toluate 1,2-dioxygenase subunit beta: Bphyt_1592; benzoate/toluate 1,2-dioxygenase reductase component: Bphyt_1593.
* 4-Fluorocyclohexadiene-cis,cis-1,2-diol-1-carboxylate => 4-Fluorocatechol. 4-Fluorocyclohexadiene-cis,cis-1,2-diol-1-carboxylate + NAD+ <=> 4-Fluorocatechol + NADH + CO2 + H+ (R08113, EC 1.3.1.25). Catalysed by dihydroxycyclohexadiene carboxylate dehydrogenase: Bphyt_1594.

[Modules complete in this genome]
* Homoprotocatechuate degradation, homoprotocatechuate => 2-oxohept-3-enedioate (M00533)
* Benzoate degradation, benzoate => catechol / methylbenzoate => methylcatechol (M00551)
* Catechol ortho-cleavage, catechol => 3-oxoadipate (M00568)
